Cardiolipin Biosynthesis CL(16:0/i-16:0/i-24:0/i-24:0) (SMP0208736)

Organism: Homo sapiens
Category: Metabolite Pathway / Metabolic

Summary
Cardiolipin (CL) is an important component of the inner mitochondrial membrane where it constitutes about 20% of the total lipid composition. It is essential for the optimal function of numerous enzymes that are involved in mitochondrial energy metabolism (Wikipedia). Cardiolipin biosynthesis occurs mainly in the mitochondria, but there also exists an alternative synthesis route for CDP-diacylglycerol that takes place in the endoplasmic reticulum. This second route may supplement this pathway. All membrane-localized enzymes are coloured dark green in the image. First, dihydroxyacetone phosphate (or glycerone phosphate) from glycolysis is used by the cytosolic enzyme glycerol-3-phosphate dehydrogenase [NAD(+)] to synthesize sn-glycerol 3-phosphate. Second, the mitochondrial outer membrane enzyme glycerol-3-phosphate acyltransferase esterifies an acyl-group to the sn-1 position of sn-glycerol 3-phosphate to form 1-acyl-sn-glycerol 3-phosphate (lysophosphatidic acid or LPA). Third, the enzyme 1-acyl-sn-glycerol-3-phosphate acyltransferase converts LPA into phosphatidic acid (PA or 1,2-diacyl-sn-glycerol 3-phosphate) by esterifying an acyl-group to the sn-2 position of the glycerol backbone. PA is then transferred to the inner mitochondrial membrane to continue cardiolipin synthesis. Fourth, magnesium-dependent phosphatidate cytidylyltransferase catalyzes the conversion of PA into CDP-diacylglycerol. Fifth, CDP-diacylglycerol--glycerol-3-phosphate 3-phosphatidyltransferase synthesizes phosphatidylglycerophosphate (PGP). Sixth, phosphatidylglycerophosphatase and protein-tyrosine phosphatase dephosphorylates PGP to form phosphatidylglycerol (PG). Last, cardiolipin synthase catalyzes the synthesis of cardiolipin by transferring a phosphatidyl group from a second CDP-diacylglycerol to PG. It requires a divalent metal cation cofactor.

Reactions among these elements
1. Dihydroxyacetone phosphate + NADH => Glycerol 3-phosphate + NAD; enzyme: Glycerol-3-phosphate dehydrogenase [NAD(+)], cytoplasmic (GPD1)

Proteins
Glycerol-3-phosphate dehydrogenase [NAD(+)], cytoplasmic (GPD1, P21695); 1-Acyl-sn-glycerol-3-phosphate acyltransferase epsilon (AGPAT5, Q9NUQ2); Phosphatidate cytidylyltransferase 2 (CDS2, O95674); CDP-diacylglycerol--glycerol-3-phosphate 3-phosphatidyltransferase, mitochondrial (PGS1, Q32NB8); Phosphatidylglycerophosphatase and protein-tyrosine phosphatase 1 (PTPMT1, Q8WUK0); Cardiolipin synthase (CRLS1, Q9UJA2); Glycerol-3-phosphate acyltransferase

Genes in the diagram
GPAM

Metabolites
CDP-DG(i-24:0/i-24:0); Coenzyme A; Cytidine monophosphate; Cytidine triphosphate; Dihydroxyacetone phosphate; Glycerol 3-phosphate; Hydrogen Ion; Isohexadecanoyl-CoA; LysoPA(16:0/0:0); NAD; NADH; PG(16:0/16:0); Phosphate; Pyrophosphate; Water

References
PMID 16678169, PMID 21173190, PMID 22409430, PMID 18238778, PMID 16460752, PMID 24549054, PMID 7772607, PMID 14702039, PMID 17974005